# Pyruvate metabolism - Chlamydia trachomatis L2b/795
KEGG pathway ctlb00620
Organism: Chlamydia trachomatis L2b/795 (Prokaryotes > Bacteria > Chlamydiota > Chlamydia)
Genes are placed on KEGG's reference pathway by orthology. The organism may not use every step.
Class: Metabolism > Carbohydrate metabolism

Pyruvate oxidation, pyruvate => acetyl-CoA (module M00307, complete in this genome)
(1) Pyruvate + Thiamin diphosphate => 2-(alpha-Hydroxyethyl)thiamine diphosphate. Pyruvate + Thiamin diphosphate <=> 2-(alpha-Hydroxyethyl)thiamine diphosphate + CO2 (R00014, EC 1.2.4.1). Catalysed by pyruvate dehydrogenase E1 component subunit alpha: L2B795_00251; pyruvate dehydrogenase E1 component subunit beta: L2B795_00252.
(2) 2-(alpha-Hydroxyethyl)thiamine diphosphate + Enzyme N6-(lipoyl)lysine <=> [Dihydrolipoyllysine-residue acetyltransferase] S-acetyldihydrolipoyllysine + Thiamin diphosphate (R03270, EC 1.2.4.1). Catalysed by pyruvate dehydrogenase E1 component subunit alpha: L2B795_00251; pyruvate dehydrogenase E1 component subunit beta: L2B795_00252.
(3) [Dihydrolipoyllysine-residue acetyltransferase] S-acetyldihydrolipoyllysine <=> Acetyl-CoA + Enzyme N6-(dihydrolipoyl)lysine. Acetyl-CoA + Enzyme N6-(dihydrolipoyl)lysine <=> CoA + [Dihydrolipoyllysine-residue acetyltransferase] S-acetyldihydrolipoyllysine (R02569, EC 2.3.1.12). Catalysed by pyruvate dehydrogenase E2 component (dihydrolipoyllysine-residue acetyltransferase): L2B795_00253.
Alternative to steps 1-3: Pyruvate => Acetyl-CoA. Pyruvate + CoA + NAD+ <=> Acetyl-CoA + CO2 + NADH + H+ (R00209, EC 1.2.1.104). Catalysed by pyruvate dehydrogenase E1 component subunit alpha: L2B795_00251; pyruvate dehydrogenase E1 component subunit beta: L2B795_00252; dihydrolipoyl dehydrogenase: L2B795_00585; pyruvate dehydrogenase E2 component (dihydrolipoyllysine-residue acetyltransferase): L2B795_00253.
(4) Enzyme N6-(dihydrolipoyl)lysine <=> Enzyme N6-(lipoyl)lysine. Enzyme N6-(dihydrolipoyl)lysine + NAD+ <=> Enzyme N6-(lipoyl)lysine + NADH + H+ (R07618, EC 1.8.1.4). Catalysed by dihydrolipoyl dehydrogenase: L2B795_00585.

Further reactions
Oxaloacetate <=> (S)-Malate. (S)-Malate + NAD+ <=> Oxaloacetate + NADH + H+ (R00342, EC 1.1.1.37). Catalysed by malate dehydrogenase: L2B795_00390.
Phosphoenolpyruvate => Pyruvate. ATP + Pyruvate <=> ADP + Phosphoenolpyruvate (R00200, EC 2.7.1.40). Catalysed by pyruvate kinase: L2B795_00343.
Acetyl-CoA => Malonyl-CoA. ATP + Acetyl-CoA + HCO3- <=> ADP + Orthophosphate + Malonyl-CoA (R00742, EC 6.4.1.2). Catalysed by acetyl-CoA carboxylase, biotin carboxylase subunit: L2B795_00126; acetyl-CoA carboxylase carboxyl transferase subunit alpha: L2B795_00271; acetyl-CoA carboxylase carboxyl transferase subunit beta: L2B795_00299; acetyl-CoA carboxylase biotin carboxyl carrier protein: L2B795_00125.
Phosphoenolpyruvate => Pyruvate. Nucleoside triphosphate + Pyruvate <=> NDP + Phosphoenolpyruvate (R02320, EC 2.7.1.40). Catalysed by pyruvate kinase: L2B795_00343.
Oxaloacetate <=> Phosphoenolpyruvate. GTP + Oxaloacetate <=> GDP + Phosphoenolpyruvate + CO2 (R00431, EC 4.1.1.32). Catalysed by phosphoenolpyruvate carboxykinase (GTP): L2B795_00750.
Oxaloacetate <=> Phosphoenolpyruvate. ITP + Oxaloacetate <=> IDP + Phosphoenolpyruvate + CO2 (R00726, EC 4.1.1.32). Catalysed by phosphoenolpyruvate carboxykinase (GTP): L2B795_00750.
(S)-Malate <=> Fumarate. (S)-Malate <=> Fumarate + H2O (R01082, EC 4.2.1.2). Catalysed by fumarate hydratase, class II: L2B795_00912.

Modules complete in this genome
Pyruvate oxidation, pyruvate => acetyl-CoA (M00307)
